S53_minglc_871_04-11-2021 (andreas-wagner-uzh/community-assembly-2022): Exchange and demand reactions
Organism: an organism or community that the file does not name
315 reactions.

Boundary reactions, extracellular space, leaves the system: g3ps; Glucuronate; kdo2-lipid iva; D-Lactate; progly; 3'-CMP; octanoate; Succinate; Pyruvate; Acetaldehyde; malttr; hacolipa; acolipa; glyc3p; ttdca; din; udpacgal; gtp; for; chol; 3amp; glcr; no; 3gmp; gal; idon-L; fald; 3ump; tyr-L; trp-L; D-Malate; acmum; tyrp; tre; adn; cit; csn; fuc-L; arab-L; pppn; ins; udpgal; g3pi; galctn-L; dca; tma; butso3; so2; ddca; cgly; LalaDgluMdapDala; manglyc; adocbl; malthx; ala-L; gly; gthrd; fecrm; xyl-D; fe3; maltpt; no3; so3; cys-D; melib; lipa_cold; skm; feenter; asn-L; cytd; xylu-L; fe3dhbzs; feoxam; udpg; oxam; ptrc; thm; dgmp; ac; peamn; duri; cpgn; 4hba; acac; cys-L; uacgam; gmp; glyc; 3hcinnm; gam6p; his-L; eca4colipa; h2o2; etoh; gua; ade; ump; 23cump; sulfac; rib-D; acgam; 12ppd-R; nac; xmp; 12ppd-S; cbl1; 3hpppn; colipa; 4-hydroxy-5-methyl-3(2H)-furanone; gam; cpgn-un; metsox-S-L; dump; ser-D; cu; 2,5-Diaminopentanoate; tmao; thrp; halipa; fruur; gln-L; glyb; no2; 23cgmp; pro-L; acnam; hdca; n2o; lys-L; akg; hxan; frulys; ile-L; uri; mso3; pacald; lipa; lac-L; man6p; 23dappa; 26dap-M; glyald; taur; 23ccmp; enlipa; pnto-R; dimp; fe3hox; dtmp; glyc2p.

Boundary reactions, extracellular space, leaves the system: gdp; psclys; 2ddglcn; dms; nmn; ppt; mnl; Sorbitol; 5dglcn; alltn; acser; 34dhpac; hxa; tym; tartr-L; inost; g3pg; 14glucan; alaala; but; cmp; ppa; enter; ser-L; f6p; galct-D; anhgm; xtsn; etha; aacald; asp-L; ura; dAMP; fe3dcit; 4abut; metsox-R-L; rmn; 15dap; xan; dopa; glyclt; 23camp; fru; ocdcea; ocdca; galur; pser-L; dcyt; thr-L; hdcea; malt; fe3hox-un; tcynt; gal1p; hom-L; met-D; indole; r5p; g1p; dha; thym; g3pc; sucr; ttdcea; dgsn; lyx-L; acgam1p; orot; galctn-D; cyan; met-L; ppal; cynt; thymd; dad-2; isetac; Fumarate; tsul; leu-L; ethso3; h2s; LalaDgluMdap; gal-bD; ascb-L; pheme; imp; val-L; gsn; ala-B; glu-L; arg-L; dmso; all-D; amp; minohp; urea; acmana; arbtn; arbtn; g3pe; h2; dcmp; fecrm-un; Glycerate; 5'-deoxyribose; acgal; feoxam-un; galt; maltttr; lcts; agm; ala-D; glcn; mmet; spmd; glcur1p; udpglcur; g6p; acgal1p; phe-L; man; mal-L; 4hoxpacd; 3-Hydroxypropanoate; C01013; 5-Methylthio-D-ribose; C03089; L-alanine-D-glutamate; L-alanine-L-glutamate; Arbutin; C06186; Aerobactin; Biotin; C00120; N,N'-diacetylchitobiose; C01674; Core oligosaccharide lipid A diphosphate; fe3hox-un; feoxam-un; L-Galactonate; C15930; Lipoate; C00725; Methanol; C00132; metsox_S__L_e; L-Methionine Sulfoxide; Pyridoxamine; C00534; Pyridoxal; C00250; Pyridoxine; C00314; Quinate; C00296; D-tartrate; C02107.

Boundary reactions, extracellular space, both ways: mg2; o2; cu2; so4; glc-D; pi; h2o; ca2; co2; mobd; Chloride; fe2; mn2; ni2; zn2; cobalt2; k; h; nh4; Chloride; C00698.

Boundary reactions, cytosol, leaves the system: amob; (2R,4S)-2-methyl-2,3,3,4-tetrahydroxytetrahydrofuran.